BUTANOATE METABOLISM in an organism or community that the file does not name
Subsystem of reduced_model_S36 (LewisLabUCSD/iCHO3K), a genome-scale metabolic model of an organism or community that the file does not name. It holds 5 reactions and 9 genes.

1. Butanoyl-CoA:oxygen 2-oxidoreductase, EC 1.3.3.6, 1.3.8.1, 1.3.8.7
   flavin adenine dinucleotide oxidized + butanoyl-coa → flavin adenine dinucleotide reduced + crotonoyl-coa  (mitochondrion)
   Genes: Acads or Acadm or Acadsb or Acad11 or Acad9

2. 3-hydroxybutyryl-CoA dehydratase, mitochondrial, EC 4.2.1.55
   h2o + crotonoyl-coa ⇌ (r)-3-hydroxybutanoyl-coa(4-)  (mitochondrion)
   Genes: Echdc2

3. 2-Hydroxyglutarate:(acceptor) 2-oxidoreductase, EC 1.1.99.2
   flavin adenine dinucleotide oxidized + 2-hydroxyglutarate → 2-oxoglutarate + flavin adenine dinucleotide reduced  (mitochondrion)
   Genes: L2hgdh or D2hgdh

4. 2-Hydroxyglutarate: (Acceptor) 2-Oxidoreductase
   2-oxoglutarate + flavin adenine dinucleotide reduced → flavin adenine dinucleotide oxidized + 2-hydroxyglutarate  (cytosol)
   Genes: L2hgdh

5. HMR_0719
   proton + nicotinamide adenine dinucleotide - reduced + 2-oxoglutarate → nicotinamide adenine dinucleotide + 2-hydroxyglutarate  (cytosol)
   Genes: Phgdh

Genes: Acads, Acadm, Acadsb, Acad11, Acad9, Echdc2, L2hgdh, D2hgdh, Phgdh